modelPP_BGL (edkerk/pcSecYeastSpecies): Transport, Mitochondrial
Organism: Komagataella phaffii GS115
79 reactions.
The model file names no subsystems; reactions are grouped by the subsystem or pathway that their identifiers have in BiGG, VMH, KEGG or MetaCyc, so a group may be only a fragment of its pathway.

1. 3-Carboxy-4-methyl-2-oxopentanoate transport, diffusion, mitochondrial (3C4MOPtm)
   3-Carboxy-4-methyl-2-oxopentanoate [cytoplasm] <=> 3-Carboxy-4-methyl-2-oxopentanoate [mitochondrion]

2. 4-aminobutanal mitochondrial transport via diffusion (4ABUTNtm)
   4-Aminobutanal [cytoplasm] <=> 4-Aminobutanal [mitochondrion]

3. 4-aminobutanoate mitochondrial transport via diffusion (4ABUTtm)
   4-Aminobutanoate [cytoplasm] <=> 4-Aminobutanoate [mitochondrion]

4. 4-hydroxy-2-oxoglutarate mitochondrial transport via diffusion (4H2OGLTtm)
   4-Hydroxy-2-oxoglutarate [cytoplasm] <=> 4-Hydroxy-2-oxoglutarate [mitochondrion]

5. trans-4-hydroxy-L-proline mitochondrial transport via diffusion (4HPRO_LTtm)
   trans-4-Hydroxy-L-proline [cytoplasm] <=> trans-4-Hydroxy-L-proline [mitochondrion]

6. adenine reversible transport, mitochondria (ADEtm)
   Adenine [cytoplasm] <=> Adenine [mitochondrion]

7. arginine mitochondrial transport via proton symport (ARGt2m)
   H+ [cytoplasm] + L-Arginine [cytoplasm] => H+ [mitochondrion] + L-Arginine [mitochondrion]

8. asparagine mitochondrial transport via proton transport (ASNt2m)
   H+ [cytoplasm] + L-Asparagine [cytoplasm] => H+ [mitochondrion] + L-Asparagine [mitochondrion]

9. L-erythro-4-hydroxyglutamate mitochondrial transport via diffusion (E4HGLUtm)
   L-erythro-4-Hydroxyglutamate [cytoplasm] <=> L-erythro-4-Hydroxyglutamate [mitochondrion]

10. D-erythrose 4-phosphate mtiochondrial transport via diffusion (E4Ptm)
   D-Erythrose 4-phosphate [cytoplasm] <=> D-Erythrose 4-phosphate [mitochondrion]

11. guanosine facilated transport in mitochondria (GSNtm)
   H+ [cytoplasm] + Guanosine [cytoplasm] => H+ [mitochondrion] + Guanosine [mitochondrion]

12. guanine mitochondrial transport via diffusion (GUAtm)
   Guanine [cytoplasm] <=> Guanine [mitochondrion]

13. indole-3-acetate mitochondrial transport via diffusion (IND3ACtm)
   Indole-3-acetate [cytoplasm] <=> Indole-3-acetate [mitochondrion]

14. L-lactate transport, mitochondrial (L_LACtm)
   H+ [cytoplasm] + L-Lactate [cytoplasm] => H+ [mitochondrion] + L-Lactate [mitochondrion]

15. Lysine mitochondrial transport via proton symport (LYSt2m)
   H+ [cytoplasm] + L-Lysine [cytoplasm] => H+ [mitochondrion] + L-Lysine [mitochondrion]

16. histidine mitochondrial transport via proton symport (HISt2m)
   H+ [cytoplasm] + L-Histidine [cytoplasm] => H+ [mitochondrion] + L-Histidine [mitochondrion]

17. NMN mitochondrial transport via proton symport (NMNt2m)
   H+ [cytoplasm] + Nicotinamide D-ribonucleotide [cytoplasm] => H+ [mitochondrion] + Nicotinamide D-ribonucleotide [mitochondrion]

18. panthetheine 4'-phosphate reversible mitochondrial transport (PAN4Ptm)
   Pantetheine 4'-phosphate [cytoplasm] <=> Pantetheine 4'-phosphate [mitochondrion]

19. Adenosine 3',5'-bisphosphate mitochondrial transport (PAPtm)
   Adenosine 3',5'-bisphosphate [cytoplasm] <=> Adenosine 3',5'-bisphosphate [mitochondrion]

20. Phenylalanine mitochondrial transport via proton symport (PHEt2m)
   H+ [cytoplasm] + L-Phenylalanine [cytoplasm] => H+ [mitochondrion] + L-Phenylalanine [mitochondrion]

21. PRPP reversible transport, mitochondrial (PRPPtm)
   5-Phospho-alpha-D-ribose 1-diphosphate [cytoplasm] <=> 5-Phospho-alpha-D-ribose 1-diphosphate [mitochondrion]

22. Quinolinate reversible mitochondrial transport (QULNtm)
   Quinolinate [cytoplasm] <=> Quinolinate [mitochondrion]

23. Riboflavin reversible mitochondrial transport (RIBFLVtm)
   Riboflavin [cytoplasm] => Riboflavin [mitochondrion]

24. tryptophan mitochondrial transport via proton symport (TRPt2m)
   H+ [cytoplasm] + L-Tryptophan [cytoplasm] => H+ [mitochondrion] + L-Tryptophan [mitochondrion]

25. tyrosine mitochondrial transport via proton symport (TYRt2m)
   H+ [cytoplasm] + L-Tyrosine [cytoplasm] <=> H+ [peroxisome] + L-Tyrosine [peroxisome]

26. Farnesyl diphosphate transport into mitochondria (FRDPtm)
   Farnesyl diphosphate [cytoplasm] <=> Farnesyl diphosphate [mitochondrion]

27. 2-Dehydro-3-deoxy-D-arabino-heptonate7-phohsphate mitochondrial transport via diffusion (2DDA7Ptm)
   2-Dehydro-3-deoxy-D-arabino-heptonate 7-phosphate [cytoplasm] <=> 2-Dehydro-3-deoxy-D-arabino-heptonate 7-phosphate [mitochondrion]

28. 2-oxoadipate transport out of mitochondria via diffusion (2OXOADPtim)
   2-Oxoadipate [mitochondrion] => 2-Oxoadipate [cytoplasm]

29. 3-(4-hydroxyphenyl)pyruvate mitochondrial transport via proton symport (34HPPt2m)
   H+ [cytoplasm] + 3-(4-Hydroxyphenyl)pyruvate [cytoplasm] => H+ [mitochondrion] + 3-(4-Hydroxyphenyl)pyruvate [mitochondrion]

30. 3-Octaprenyl-4-hydroxybenzoate mitochondrial transport (3OPHB_5tm)
   3-Hexaprenyl-4-hydroxybenzoate [cytoplasm] <=> 3-Hexaprenyl-4-hydroxybenzoate [mitochondrion]

31. 4-Aminobenzoate mitochondrial transport via diffusion (4ABZtm)
   4-Aminobenzoate [cytoplasm] <=> 4-Aminobenzoate [mitochondrion]

32. O-acetylcarnintine transport into mitochondria via diffusion (ACRNtm)
   O-Acetylcarnitine [cytoplasm] => O-Acetylcarnitine [mitochondrion]

33. aspartate mitochondrial transport via proton symport (ASPt2m)
   H+ [cytoplasm] + L-Aspartate [cytoplasm] => H+ [mitochondrion] + L-Aspartate [mitochondrion]

34. L-carnitine transport out of mitochondria via diffusion (CRNtim)
   Carnitine [mitochondrion] => Carnitine [cytoplasm]

35. dhnpt mitochondrial transport (DHNPTtm), EC 5.1.99.
   Dihydroneopterin [cytoplasm] <=> Dihydroneopterin [mitochondrion]

36. Dihydropteroate mitochondrial transport via diffusion (DHPTtm)
   Dihydropteroate [cytoplasm] <=> Dihydropteroate [mitochondrion]

37. D-lactate transport, mitochondrial (D_LACtm)
   H+ [cytoplasm] + D-Lactate [cytoplasm] => H+ [mitochondrion] + D-Lactate [mitochondrion]

38. D-lactate/pyruvate antiport, mitochondrial (D_LACt2m)
   Pyruvate [mitochondrion] + D-Lactate [cytoplasm] <=> Pyruvate [cytoplasm] + D-Lactate [mitochondrion]

39. pyruvate mitochondrial transport via proton symport (PYRt2m)
   H+ [cytoplasm] + Pyruvate [cytoplasm] => H+ [mitochondrion] + Pyruvate [mitochondrion]

40. glycoaldehyde mitochondrial transport (GCALDtm)
   Glycolaldehyde [cytoplasm] <=> Glycolaldehyde [mitochondrion]

41. indole-3-acetaldehyde mitochondrial transport via diffusion (ID3ACALDtm)
   Indole-3-acetaldehyde [cytoplasm] <=> Indole-3-acetaldehyde [mitochondrion]

42. pantothenate mitochondrial transport (PANTtm)
   (R)-Pantoate [cytoplasm] <=> (R)-Pantoate [mitochondrion]

43. 2-Methylbutanal transport (mitochondrial) (2MBALDtm)
   2-Methylbutanal [cytoplasm] <=> 2-Methylbutanal [mitochondrion]

44. 2-methyl-1-butanol transport (mitochondrial) (2MBTOHtm)
   2-methyl-1-butanol [cytoplasm] <=> 2-methyl-1-butanol [mitochondrion]

45. 2-methylpropanal transport (mitochondrial) (2MPPALtm)
   2-methylpropanal [cytoplasm] <=> 2-methylpropanal [mitochondrion]

46. 3-Hexaprenyl-4,5-dihydroxybenzoate transport, mitochondrial (3DH5HPBtm)
   3-Hexaprenyl-4,5-dihydroxybenzoate [cytoplasm] <=> 3-Hexaprenyl-4,5-dihydroxybenzoate [mitochondrion]

47. 3-methylbutanal transport (mitochondrial) (3MBALDtm)
   3-Methylbutanal [cytoplasm] <=> 3-Methylbutanal [mitochondrion]

48. isoamyl alcohol transport (mitochondrial) (IAMOHtm)
   Isoamyl alcohol [cytoplasm] <=> Isoamyl alcohol [mitochondrion]

49. isobutyl alcohol transport (mitochondrial) (IBUTOHtm)
   Isobutyl alcohol [cytoplasm] <=> Isobutyl alcohol [mitochondrion]

50. Tryptophol transport (mitochondrial) (IND3ETHtm)
   Indole-3-ethanol [cytoplasm] <=> Indole-3-ethanol [mitochondrion]

51. Isopentenyl diphosphate transport, mitochondrial (IPDPtm)
   Isopentenyl diphosphate [cytoplasm] <=> Isopentenyl diphosphate [mitochondrion]

52. Phenylacetaldehyde transport (mitochondrial) (PACALDtm)
   Phenylacetaldehyde [cytoplasm] <=> Phenylacetaldehyde [mitochondrion]

53. all-trans-Pentaprenyl diphosphate transport, mitochondrial (PENDPtm)
   All trans Pentaprenyl diphosphate [cytoplasm] <=> All trans Pentaprenyl diphosphate [mitochondrion]

54. 10-Formyltetrahydrofolate mitochondrial transport via diffusion (10FTHFtm)
   10-Formyltetrahydrofolate [cytoplasm] <=> 10-Formyltetrahydrofolate [mitochondrion]

55. 5-Methyltetrahydrofolate mitochondrial transport via diffusion (5MTHFtm)
   5-Methyltetrahydrofolate [cytoplasm] <=> 5-Methyltetrahydrofolate [mitochondrion]

56. Propionate transport, diffusion (PPAtm)
   Propionate [cytoplasm] <=> Propionate [mitochondrion]

57. 5,6,7,8-Tetrahydrofolate transport, diffusion, mitochondrial (THFtm)
   Tetrahydrofolate [cytoplasm] <=> Tetrahydrofolate [mitochondrion]

58. Glutathione disulfide Mitochondrial permease (GTHOXtm)
   Oxidized glutathione [cytoplasm] <=> Oxidized glutathione [mitochondrion]

59. acetoacetate mitochondrial membrane diffusion (ACACtm)
   Acetoacetate [cytoplasm] <=> Acetoacetate [mitochondrion]

60. (S)-Methylmalonate semialdehyde transport to the mitochondria (2MOPtm)
   (S)-Methylmalonate semialdehyde [cytoplasm] <=> (S)-Methylmalonate semialdehyde [mitochondrion]

61. dihydrofolate reversible mitochondrial transport (DHFtm)
   7,8-Dihydrofolate [cytoplasm] <=> 7,8-Dihydrofolate [mitochondrion]

62. all-trans-Hexaprenyl diphosphate Mitochondrial permease (HEXDPtm)
   all-trans-Hexaprenyl diphosphate [cytoplasm] <=> all-trans-Hexaprenyl diphosphate [mitochondrion]

63. 2-Dehydropantoate mitochondrial transport (2DHPtm)
   2-Dehydropantoate [cytoplasm] <=> 2-Dehydropantoate [mitochondrion]

64. 2-Isopropylmalate transport, diffusion, mitochondrial (3C3HMPtm)
   3-Carboxy-3-hydroxy-4-methylpentanoate [cytoplasm] <=> 3-Carboxy-3-hydroxy-4-methylpentanoate [mitochondrion]

65. 3-methyl-2-oxobutanoate transport, diffusion, mitochondrial (3MOBtm)
   3-Methyl-2-oxobutanoate [cytoplasm] <=> 3-Methyl-2-oxobutanoate [mitochondrion]

66. 3-Methyl-2-oxopentanoate transport, diffusion, mitochondrial (3MOPtm)
   (S)-3-Methyl-2-oxopentanoate [cytoplasm] <=> (S)-3-Methyl-2-oxopentanoate [mitochondrion]

67. 4-Hydroxybenzoate mitochondrial transport (4HBZtm)
   4-Hydroxybenzoate [cytoplasm] <=> 4-Hydroxybenzoate [mitochondrion]

68. acetaldehyde mitochondrial diffusion (ACALDtm)
   Acetaldehyde [mitochondrion] <=> Acetaldehyde [cytoplasm]

69. acetate transport, mitochondrial (ACtm)
   Acetate [cytoplasm] <=> Acetate [mitochondrion]

70. S-adenosyl-L-homocysteine reversible transport, mitochondrial (AHCYStm)
   S-Adenosyl-L-homocysteine [cytoplasm] <=> S-Adenosyl-L-homocysteine [mitochondrion]

71. CO2 transport (diffusion), mitochondrial (CO2tm)
   CO2 [cytoplasm] <=> CO2 [mitochondrion]

72. dihydroxyacetone phosphate transport, mitochondrial (DHAPtm)
   Dihydroxyacetone phosphate [mitochondrion] <=> Dihydroxyacetone phosphate [cytoplasm]

73. ethanol transport to mitochondria (diffusion) (ETOHtm)
   Ethanol [cytoplasm] <=> Ethanol [mitochondrion]

74. H2O transport, mitochondrial (H2Otm)
   H2O [cytoplasm] <=> H2O [mitochondrion]

75. Hydroxymethylglutaryl-CoA reversible mitochondrial transport (HMGCOAtm)
   Hydroxymethylglutaryl-CoA [cytoplasm] <=> Hydroxymethylglutaryl-CoA [mitochondrion]

76. NH3 mitochondrial transport (NH4tm)
   Ammonium [cytoplasm] <=> Ammonium [mitochondrion]

77. O2 transport (diffusion) (O2tm)
   Oxygen [cytoplasm] <=> Oxygen [mitochondrion]

78. 2obut transporter (mitochondrial) (2OBUTtm)
   2-Oxobutanoate [cytoplasm] <=> 2-Oxobutanoate [mitochondrion]

79. 2-phenylethanol reversible transport, mitochondrial (2PHETOHtm)
   2-Phenylethanol [mitochondrion] <=> 2-Phenylethanol [cytoplasm]